One subsystem of AGORA2 Escherichia coli MP021552 7, a genome-scale metabolic model of Escherichia coli MP021552 7, version 2.01: 5 reactions and 7 genes.

1. Propanoate:CoA ligase (AMP-forming) irreversible
   ATP + H+ + Propionate -> Propinol adenylate + Diphosphate  (cytosol)
   Genes: WP_001456830.1 or ECMP0215527_RS26140

2. Propinol Adenylate:Coa Ligase (AMP-Forming) Ec:6.2.1.17 Ec:6.2.1.1
   Propinol adenylate + CoA <-> AMP + H+ + Propanoyl-CoA  (cytosol)
   Genes: WP_001456830.1 or ECMP0215527_RS26140
   MetaNetX MNXR5630

3. ATP:(R)-Glycerate 3-Phosphotransferase Ec:2.7.1.31
   ATP + D-glycerate -> 3-Phospho-D-glycerate + ADP + H+  (cytosol)
   Genes: ECMP0215527_RS05860 or (ECMP0215527_RS12820 or ECMP0215527_RS17015 or WP_000789751.1)
   MetaNetX MNXR2756

4. Isocitrate:NADP+ Oxidoreductase (Decarboxylating) Ec:1.1.1.42
   Isocitrate + NADP+ <-> oxalatosuccinate(3-) + H+ + NADPH  (cytosol)
   Genes: ECMP0215527_RS10340
   KEGG R01899; MetaNetX MNXR105340

5. Oxalosuccinate:NADP+ Oxidoreductase (Decarboxylating) Ec:1.1.1.42
   oxalatosuccinate(3-) + H+ -> 2-Oxoglutarate + CO2  (cytosol)
   Genes: ECMP0215527_RS10340
   KEGG R00268; MetaNetX MNXR105305

Genes: ECMP0215527_RS10340, WP_001456830.1, ECMP0215527_RS26140, ECMP0215527_RS05860, ECMP0215527_RS12820, ECMP0215527_RS17015, WP_000789751.1

Subsystem: Unassigned